One subsystem of iAM388 (Fxe/biomodels), a genome-scale metabolic model of Campylobacter jejuni subsp. jejuni NCTC 11168 = ATCC 700819: 3 reactions and 2 genes.
The model file names no subsystems; reactions are grouped by the subsystem or pathway that their identifiers have in BiGG, VMH, KEGG or MetaCyc, so a group may be only a fragment of its pathway.

1. Galactokinase
   ATP + D-Galactose => ADP + Alpha-D-Galactose 1-phosphate + H+
   Genes: hddA [Cj1425c]

2. Galactose-1-phosphate uridylyltransferase (irreversible)
   Alpha-D-Galactose 1-phosphate + H+ + UTP => Diphosphate + UDPgalactose

3. UTP-glucose-1-phosphate uridylyltransferase
   D-Glucose 1-phosphate + H+ + UTP <=> Diphosphate + UDPglucose
   Genes: galU [Cj1536c]

Subsystem: Galactose metabolism